One subsystem of AGORA2 Staphylococcus aureus subsp aureus CIG1242, a genome-scale metabolic model of Staphylococcus aureus subsp aureus CIG1242, version 2.01: 6 reactions and 6 genes.

- D-Fructose 1-phosphate <-> Dihydroxyacetone phosphate + D-Glyceraldehyde in the cytosol. D-Fructose 1-Phosphate D-Glyceraldehyde-3-Phosphate-Lyase (EC 4.1.2.13), encoded by DH55_RS15340. Rhea 30854; KEGG R02568; MetaNetX MNXR99460.
- ATP + D-Mannose -> ADP + H+ + D-Mannose 6-phosphate in the cytosol. Hexokinase (D-Mannose:ATP) (EC 2.7.1.1, 2.7.1.7), no gene assigned. Rhea 11031; KEGG R01326; MetaNetX MNXR95795.
- D-Mannose 6-phosphate <-> D-Fructose 6-phosphate in the cytosol. Mannose-6-Phosphate Isomerase (EC 5.3.1.8), encoded by DH55_RS18765 or DH55_RS15435. KEGG R01819; MetaNetX MNXR101382.
- D-Mannitol 1-phosphate + NAD+ <-> D-Fructose 6-phosphate + H+ + NADH in the cytosol. mannitol-1-phosphate 5-dehydrogenase (EC 1.1.1.17), encoded by DH55_RS15505. MetaNetX MNXR83262.
- D-Mannose 1-phosphate <-> D-Mannose 6-phosphate in the cytosol. Phosphomannomutase (EC 5.4.2.8), encoded by DH55_RS17985. Rhea 11143; KEGG R01818; MetaNetX MNXR101729.
- ATP + D-Fructose -> ADP + D-Fructose 6-phosphate + H+ in the cytosol. Hexokinase (D-Fructose:ATP) (EC 2.7.1.1, 2.7.1.4), encoded by DH55_RS17090. KEGG R00867; MetaNetX MNXR100614.

Genes: DH55_RS15340, DH55_RS17090, DH55_RS15505, DH55_RS18765, DH55_RS15435, DH55_RS17985

Subsystem: Fructose and mannose metabolism